Pathway: One carbon pool by folate - Helicobacter pylori Aklavik86
KEGG pathway hpyk00670
Organism: Helicobacter pylori Aklavik86 (Prokaryotes > Bacteria > Campylobacterota > Helicobacter)
Derived from the reference map by orthology, which does not show that the pathway is active here.
Class: Metabolism > Metabolism of cofactors and vitamins

C1-unit interconversion, prokaryotes (module M00140, partly present)
1) Tetrahydrofolate <=> 5,10-Methylenetetrahydrofolate. 5,10-Methylenetetrahydrofolate + Glycine + H2O <=> Tetrahydrofolate + L-Serine (R00945, EC 2.1.2.1). Catalysed by glycine hydroxymethyltransferase: HPAKL86_06070.
2) 5,10-Methylenetetrahydrofolate <=> 5,10-Methenyltetrahydrofolate. 5,10-Methylenetetrahydrofolate + NADP+ <=> 5,10-Methenyltetrahydrofolate + NADPH (R01220, EC 1.5.1.5). Catalysed by methylenetetrahydrofolate dehydrogenase (NADP+) / methenyltetrahydrofolate cyclohydrolase: HPAKL86_01945.
3) 5,10-Methenyltetrahydrofolate <=> 10-Formyltetrahydrofolate. 5,10-Methenyltetrahydrofolate + H2O <=> 10-Formyltetrahydrofolate + H+ (R01655, EC 3.5.4.9). Catalysed by methylenetetrahydrofolate dehydrogenase (NADP+) / methenyltetrahydrofolate cyclohydrolase: HPAKL86_01945.
4) 10-Formyltetrahydrofolate <=> Tetrahydrofolate. Reaction R00943. No gene is listed for this step.

Further reactions
  L-Methionine => S-Adenosyl-L-methionine. Orthophosphate + Diphosphate + S-Adenosyl-L-methionine <=> ATP + L-Methionine + H2O (R00177, EC 2.5.1.6). Catalysed by S-adenosylmethionine synthetase: HPAKL86_05990.
  5,10-Methylenetetrahydrofolate <=> Tetrahydrofolate. 5,10-Methylenetetrahydrofolate + dUMP + NADPH + H+ <=> Tetrahydrofolate + dTMP + NADP+ (R06613, EC 2.1.1.148). Catalysed by thymidylate synthase (FAD): thyX (HPAKL86_00215).
  10-Formyltetrahydrofolate => Tetrahydrofolate. 10-Formyltetrahydrofolate + H2O <=> Formate + Tetrahydrofolate (R00944, EC 3.5.1.10). Catalysed by formyltetrahydrofolate deformylase: HPAKL86_01150.
